One subsystem of KBase model GCF_001027025.1, a genome-scale metabolic model of Kosmotoga pacifica: 3 reactions.
The model file names no subsystems; reactions are grouped by the subsystem or pathway that their identifiers have in BiGG, VMH, KEGG or MetaCyc, so a group may be only a fragment of its pathway.

1. 4-hydroxybenzoate,NADPH:oxygen oxidoreductase (3-hydroxylating), EC 1.14.13.2, 1.14.13.33
   H2O + NADP + Protocatechuate → NADPH + O2 + H+ + 4-Hydroxybenzoate  (cytosol)

2. 2-hydroxymuconate-semialdehyde formylhydrolase, EC 3.7.1.9
   Formate + H+ + Oxopent-4-enoate → H2O + 2-Hydroxymuconic semialdehyde  (cytosol)

3. Catechol:oxygen 2,3-oxidoreductase(decyclizing), EC 1.13.11.2
   H+ + 2-Hydroxymuconic semialdehyde → O2 + Catechol  (cytosol)

Subsystem: Benzoate degradation